# Cardiolipin Biosynthesis CL(15:0/a-17:0/a-17:0/i-18:0) (SMP0300739)

Organism: Mus musculus
Category: Metabolite Pathway / Metabolic

## Description
Cardiolipin (CL) is an important component of the inner mitochondrial membrane where it constitutes about 20% of the total lipid composition. It is essential for the optimal function of numerous enzymes that are involved in mitochondrial energy metabolism (Wikipedia). Cardiolipin biosynthesis occurs mainly in the mitochondria, but there also exists an alternative synthesis route for CDP-diacylglycerol that takes place in the endoplasmic reticulum. This second route may supplement this pathway. All membrane-localized enzymes are coloured dark green in the image. First, dihydroxyacetone phosphate (or glycerone phosphate) from glycolysis is used by the cytosolic enzyme glycerol-3-phosphate dehydrogenase [NAD(+)] to synthesize sn-glycerol 3-phosphate. Second, the mitochondrial outer membrane enzyme glycerol-3-phosphate acyltransferase esterifies an acyl-group to the sn-1 position of sn-glycerol 3-phosphate to form 1-acyl-sn-glycerol 3-phosphate (lysophosphatidic acid or LPA). Third, the enzyme 1-acyl-sn-glycerol-3-phosphate acyltransferase converts LPA into phosphatidic acid (PA or 1,2-diacyl-sn-glycerol 3-phosphate) by esterifying an acyl-group to the sn-2 position of the glycerol backbone. PA is then transferred to the inner mitochondrial membrane to continue cardiolipin synthesis. Fourth, magnesium-dependent phosphatidate cytidylyltransferase catalyzes the conversion of PA into CDP-diacylglycerol. Fifth, CDP-diacylglycerol--glycerol-3-phosphate 3-phosphatidyltransferase synthesizes phosphatidylglycerophosphate (PGP). Sixth, phosphatidylglycerophosphatase and protein-tyrosine phosphatase dephosphorylates PGP to form phosphatidylglycerol (PG). Last, cardiolipin synthase catalyzes the synthesis of cardiolipin by transferring a phosphatidyl group from a second CDP-diacylglycerol to PG. It requires a divalent metal cation cofactor.

## Reactions among these elements
1. Dihydroxyacetone phosphate + NADH => Glycerol 3-phosphate + NAD; catalysed by Glycerol-3-phosphate dehydrogenase [NAD(+)], cytoplasmic (Gpd1)
2. CDP-DG(15:0/15:0) + Glycerol 3-phosphate => PGP(15:0/15:0) + Cytidine monophosphate; catalysed by CDP-diacylglycerol--glycerol-3-phosphate 3-phosphatidyltransferase, mitochondrial

## Proteins
Glycerol-3-phosphate dehydrogenase [NAD(+)], cytoplasmic (Gpd1, P13707); 1-Acyl-sn-glycerol-3-phosphate acyltransferase epsilon (Agpat5, Q9D1E8); Phosphatidate cytidylyltransferase 2 (Cds2, Q99L43); CDP-diacylglycerol--glycerol-3-phosphate 3-phosphatidyltransferase, mitochondrial (Pgs1, Q8BHF7); Phosphatidylglycerophosphatase and protein-tyrosine phosphatase 1 (Ptpmt1, Q66GT5)

## Metabolites
CDP-DG(15:0/15:0); Cytidine monophosphate; Cytidine triphosphate; Dihydroxyacetone phosphate; Glycerol 3-phosphate; LysoPA(15:0/0:0); NAD; NADH; Oleoyl-CoA; PA(15:0/15:0); PG(16:0/16:0); PGP(15:0/15:0); Tetradecanoyl-CoA 

## References
PMID 3027100, PMID 3755721, PMID 3015943, PMID 1721057, PMID 16682971, PMID 16141072